AGORA2 Enterococcus faecalis T19: Starch and sucrose metabolism
Organism: Enterococcus faecalis T19
10 reactions and 12 genes.

reaction | equation | compartment | EC | gene rule | PMID
BGLA: 1,4-beta-D-Glucan glucohydrolase | cellobiose + H2O => 2 D-glucose | cytosol | 3.2.1.21 | WO7_RS08550 or WO7_RS09690 or WO7_RS11135 or WO7_RS09665 | -
MADGBG: beta-glucosidase (methyl-alpha-D-glucoside) | H2O + alpha-Methyl-D-glucoside <=> D-glucose + methanol | cytosol | 3.2.1.21 | WO7_RS11135 or WO7_RS09665 or WO7_RS08550 or WO7_RS09690 | -
MBDGBG: beta-glucosidase | H2O + beta-Methylglucoside <=> D-glucose + methanol | cytosol | 3.2.1.21 | WO7_RS11135 or WO7_RS09665 or WO7_RS08550 or WO7_RS09690 | -
MLTP4: Maltose phosphorylase | Maltose + phosphate <=> beta D-Glucose 1-phosphate + D-glucose | cytosol | 2.4.1.8 | unknown gene and WO7_RS08235 | -
TREGLUDR2: alpha,alpha-Trehalose:orthophosphate beta-D-glucosyltransferase | phosphate + Trehalose <=> beta D-Glucose 1-phosphate + D-glucose | cytosol | 2.4.1.64 | unknown gene and WO7_RS08235 | -
FFSD: beta-fructofuranosidase | H2O + Sucrose 6-phosphate => D-Fructose + D-Glucose 6-phosphate | cytosol | 3.2.1.26 | - | -
TRE6PPGT: trehalose 6-phosphate:phosphate b-D-glucosyltransferase | phosphate + alpha,alpha-Trehalose 6-phosphate <=> D-Glucose 1-phosphate + D-Glucose 6-phosphate | cytosol | 2.4.1.216 | WO7_RS18165 | -
MALT: Alpha-Glucosidase | H2O + Maltose => 2 D-glucose | cytosol | 3.2.1.20 | WO7_RS10220 or WO7_RS12525 | -
MALT6PH: maltose-6-phosphate hydrolase | H2O + Maltose 6-phosphate => D-Glucose 6-phosphate + D-glucose | cytosol | 3.2.1.122 | - | -
MALTATr: maltose O-acetyltransferase | Acetyl-CoA + Maltose <=> Acetyl-maltose + CoA | cytosol | 2.3.1.79 | WO7_RS04840 or WO7_RS17250 or WO7_RS17175 or WO7_RS08855 | -

Genes: WO7_RS08550, WO7_RS09690, WO7_RS11135, WO7_RS09665, WO7_RS10220, WO7_RS12525, WO7_RS04840, WO7_RS17250, WO7_RS17175, WO7_RS08855, WO7_RS08235, WO7_RS18165